SRR9275277.asm1 (Gibbons-Lab/2021_microbiome_course_data): Pyrimidine catabolism
Organism: an organism or community that the file does not name
3 reactions and 3 genes.
The model file names no subsystems; reactions are grouped by the subsystem or pathway that their identifiers have in BiGG, VMH, KEGG or MetaCyc, so a group may be only a fragment of its pathway.

1. Dihydropyrimidinase (dihydrothymine) (DHPM2), EC 3.5.2.2
   5,6-Dihydrothymine + H2O → 3-Ureidoisobutyrate + H+  (cytosol)
   Genes: k141_31_129

2. Dihydrouracil dehydrogenase (NADP) (DURAD), EC 1.3.1.2
   5,6-dihydrouracil + NADP+ ⇌ H+ + NADPH + Uracil  (cytosol)
   Genes: k141_66_29 or (k141_64_238 and k141_66_29)

3. Dihydrothymin dehydrogenase (NADP) (DURAD2), EC 1.3.1.2
   5,6-Dihydrothymine + NADP+ ⇌ H+ + NADPH + Thymine  (cytosol)
   Genes: k141_66_29 or (k141_64_238 and k141_66_29)